BiGGr 562_50524: Glycolysis/Gluconeogenesis
Organism: Escherichia coli (genome 562.50524)
23 reactions and 37 genes.
The model file names no subsystems; reactions are grouped by the subsystem or pathway that their identifiers have in BiGG, VMH, KEGG or MetaCyc, so a group may be only a fragment of its pathway.

reaction | equation | compartment | EC | gene rule | PMID
ENO: enolase | 2-phosphonato-D-glycerate(3-) <=> water + phosphonatoenolpyruvate | cytosol | 4.2.1.11 | DKLNOOIN_04333 | -
PYK: pyruvate kinase | ADP(3-) + hydron + phosphonatoenolpyruvate => ATP(4-) + pyruvate | cytosol | 2.7.1.40 | DKLNOOIN_00461 or DKLNOOIN_00632 | -
GLGC: glucose-1-phosphate adenylyltransferase | ATP(4-) + D-glucopyranose 1-phosphate(2-) + hydron => ADP alpha-D-glucoside(2-) + diphosphate(3-) | cytosol | 2.7.7.27 | DKLNOOIN_03555 | -
PPS: phosphoenolpyruvate synthase | ATP(4-) + water + pyruvate => adenosine 5'-monophosphate(2-) + 2 hydron + phosphonatoenolpyruvate + hydrogenphosphate | cytosol | 2.7.9.2 | DKLNOOIN_00606 | -
GAPD: glyceraldehyde-3-phosphate dehydrogenase | glyceraldehyde 3-phosphate(2-) + NAD(1-) + hydrogenphosphate <=> 3-phosphonato-D-glyceroyl phosphate(4-) + hydron + NADH(2-) | cytosol | 1.2.1.12, 1.2.1.59 | DKLNOOIN_00532 or DKLNOOIN_00827 | -
PGK: phosphoglycerate kinase | 3-phosphonato-D-glycerate(3-) + ATP(4-) <=> 3-phosphonato-D-glyceroyl phosphate(4-) + ADP(3-) | cytosol | 2.7.2.3 | DKLNOOIN_04172 | -
HEX1: hexokinase (D-glucose:ATP) | ATP(4-) + D-glucopyranose => ADP(3-) + D-glucopyranose 6-phosphate(2-) + hydron | cytosol | 2.7.1.1, 2.7.1.2 | DKLNOOIN_04664 | -
PGI: glucose-6-phosphate isomerase | D-glucopyranose 6-phosphate(2-) <=> beta-D-fructofuranose 6-phosphate(2-) | cytosol | 5.3.1.9 | DKLNOOIN_02875 | -
F6PA: fructose 6-phosphate aldolase | beta-D-fructofuranose 6-phosphate(2-) <=> dihydroxyacetone + glyceraldehyde 3-phosphate(2-) | cytosol | 4.1.2 | DKLNOOIN_01588 or DKLNOOIN_02965 | -
FBA: fructose-bisphosphate aldolase | beta-D-fructofuranose 1,6-bisphosphate(4-) <=> glycerone phosphate(2-) + glyceraldehyde 3-phosphate(2-) | cytosol | 4.1.2.13 | DKLNOOIN_04173 or DKLNOOIN_04950 | -
TPI: triose-phosphate isomerase | glycerone phosphate(2-) <=> glyceraldehyde 3-phosphate(2-) | cytosol | 5.3.1.1 | DKLNOOIN_02994 | -
PFK: phosphofructokinase | ATP(4-) + beta-D-fructofuranose 6-phosphate(2-) => ADP(3-) + beta-D-fructofuranose 1,6-bisphosphate(4-) + hydron | cytosol | 2.7.1.11 | DKLNOOIN_02997 or DKLNOOIN_00587 | -
FBP: fructose-bisphosphatase | beta-D-fructofuranose 1,6-bisphosphate(4-) + water => beta-D-fructofuranose 6-phosphate(2-) + hydrogenphosphate | cytosol | 3.1.3.11 | DKLNOOIN_02631 or DKLNOOIN_02988 or DKLNOOIN_04163 or DKLNOOIN_03271 | -
G6PP: glucose-6-phosphate phosphatase | D-glucopyranose 6-phosphate(2-) + water => D-glucopyranose + hydrogenphosphate | cytosol | 3.1.3.58, 3.1.3.9 | DKLNOOIN_01591 or DKLNOOIN_03145 or DKLNOOIN_04752 | -
PDH: pyruvate dehydrogenase | coenzyme A(4-) + NAD(1-) + pyruvate => acetyl-CoA(4-) + carbon dioxide + NADH(2-) | cytosol | 1.2.1, 1.2.1.51, 1.2.4.1 | DKLNOOIN_02282 and DKLNOOIN_02281 and DKLNOOIN_02283 | -
__Ecoli_panGEMs__GLCS1: Glycogen synthase (ADPGlc) | ADP alpha-D-glucoside(2-) => Glycogen + ADP(3-) + hydron | cytosol | - | DKLNOOIN_03556 | -
__Ecoli_panGEMs__GLCP: Glycogen phosphorylase | Glycogen + hydrogenphosphate => D-glucopyranose 1-phosphate(2-) | cytosol | - | DKLNOOIN_03557 or DKLNOOIN_03568 | -
G1PP: Glucose-1-phosphatase | D-glucopyranose 1-phosphate(2-) + water => D-glucopyranose + hydrogenphosphate | cytosol | 3.1.3.10 | DKLNOOIN_04752 or DKLNOOIN_03073 or DKLNOOIN_03271 | -
__Ecoli_panGEMs__GLBRAN2: 1,4-alpha-glucan branching enzyme (glycogen -> bglycogen) | Glycogen => Branching glycogen | cytosol | - | DKLNOOIN_03553 | -
__Ecoli_panGEMs__GLCP2: Glycogen phosphorylase | Branching glycogen + hydrogenphosphate => D-glucopyranose 1-phosphate(2-) | cytosol | - | DKLNOOIN_03568 or DKLNOOIN_03557 | -
__Ecoli_panGEMs__GLBRAN2:2: 1,4-alpha-glucan branching enzyme (glycogen -> bglycogen) | Branching glycogen => Glycogen | cytosol | - | DKLNOOIN_03554 | -
G1PPpp: Glucose-1-phosphatase | D-glucopyranose 1-phosphate(2-) + water => D-glucopyranose + hydrogenphosphate | periplasm | 3.1.3.10 | DKLNOOIN_01327 or DKLNOOIN_02011 | -
PGM: phosphoglycerate mutase | 2-phosphonato-D-glycerate(3-) <=> 3-phosphonato-D-glycerate(3-) | cytosol | 5.4.2.1, 5.4.2.11, 5.4.2.12 | DKLNOOIN_01657 or DKLNOOIN_03362 | -

Genes: DKLNOOIN_02631, DKLNOOIN_02988, DKLNOOIN_04163, DKLNOOIN_03271, DKLNOOIN_03555, DKLNOOIN_00461, DKLNOOIN_00632, DKLNOOIN_04752, DKLNOOIN_03073, DKLNOOIN_04333, DKLNOOIN_04173, DKLNOOIN_04950, DKLNOOIN_00606, DKLNOOIN_02875, DKLNOOIN_04172, DKLNOOIN_03556, DKLNOOIN_03557, DKLNOOIN_03568, DKLNOOIN_01588, DKLNOOIN_02965, DKLNOOIN_00532, DKLNOOIN_00827, DKLNOOIN_04664, DKLNOOIN_03553, DKLNOOIN_02282, DKLNOOIN_02281, DKLNOOIN_02283, DKLNOOIN_01591, DKLNOOIN_03145, DKLNOOIN_01327, DKLNOOIN_02011, DKLNOOIN_02997, DKLNOOIN_00587, DKLNOOIN_01657, DKLNOOIN_03362, DKLNOOIN_02994, DKLNOOIN_03554